Benzoate degradation in Streptococcus equi subsp. zooepidemicus
Subsystem of 40041.89 (emmamglass/PATHGENN), a genome-scale metabolic model of Streptococcus equi subsp. zooepidemicus. It holds 3 reactions and 2 genes.
The model file names no subsystems; reactions are grouped by the subsystem or pathway that their identifiers have in BiGG, VMH, KEGG or MetaCyc, so a group may be only a fragment of its pathway.
The model names genes by KEGG entries, such as too:C7K38_03785. These are probably homologs, not this organism's own genes.

1. Catechol:oxygen 2,3-oxidoreductase(decyclizing) (rxn00587_c), EC 1.13.11.2
   Catechol + O2 -> 2-Hydroxymuconic semialdehyde + H+  (cytosol)
   Genes: too:C7K38_03785

2. 2,3-dihydroxybenzenesulfonate 2,3-dioxygenase (rxn07602_c), EC 1.13.11.2
   3-Sulfocatechol + H2O + O2 -> 2-Hydroxymuconate + 2 H+ + Sulfite  (cytosol)
   Genes: too:C7K38_03785

3. 4-oxalocrotonate tautomerase (rxn02788_c), EC 5.3.2.-, 5.3.2.6
   2-Hydroxymuconate <-> 4-Oxalocrotonate  (cytosol)
   Genes: sez:Sez_1033